One subsystem of Lactobacillus rhamnosus strain 944_LRHA (Tjmoutinho/Lactobacillus), a genome-scale metabolic model of Lacticaseibacillus rhamnosus: 112 reactions and 106 genes (part 1 of 2).
The model file names no subsystems; reactions are grouped by the subsystem or pathway that their identifiers have in BiGG, VMH, KEGG or MetaCyc, so a group may be only a fragment of its pathway.

1. hydrogenase (ubiquinone-8: 2 protons), EC 1.18.99.1
   2 H+ [cytosol] + H2 [cytosol] + Ubiquinone-8 [cytosol] -> 2 H+ [extracellular] + Ubiquinol-8 [cytosol]
   Genes: 47715__SBML_DOTuSBML_DOT__peg_._1380 or 47715__SBML_DOTuSBML_DOT__peg_._1381 or 47715__SBML_DOTuSBML_DOT__peg_._1623

2. L-methionine R-oxide transport via ABC system
   H2O [cytosol] + ATP [cytosol] + L-methionine R-oxide [extracellular] -> ADP [cytosol] + Phosphate [cytosol] + H+ [cytosol] + L-methionine R-oxide [cytosol]
   Genes: (47715__SBML_DOTuSBML_DOT__peg_._1349 or 47715__SBML_DOTuSBML_DOT__peg_._2197 or 47715__SBML_DOTuSBML_DOT__peg_._2199) and 47715__SBML_DOTuSBML_DOT__peg_._2201

3. Lead (Pb+2) ABC transporter
   H2O [cytosol] + ATP [cytosol] + Pb [cytosol] -> ADP [cytosol] + Phosphate [cytosol] + H+ [cytosol] + Pb [extracellular]
   Genes: 47715__SBML_DOTuSBML_DOT__peg_._1393 or 47715__SBML_DOTuSBML_DOT__peg_._142 or 47715__SBML_DOTuSBML_DOT__peg_._2421

4. glycine transport in/out via proton symport, EC 2.A.3.1.-
   Glycine [extracellular] + H+ [extracellular] <-> Glycine [cytosol] + H+ [cytosol]
   Genes: 47715__SBML_DOTuSBML_DOT__peg_._2242

5. oligopeptide-transporting ATPase, EC 3.6.3.23, 3.A.1.5.-
   H2O [cytosol] + ATP [cytosol] + L-alanylglycine [extracellular] -> ADP [cytosol] + Phosphate [cytosol] + H+ [cytosol] + L-alanylglycine [cytosol]
   Genes: (47715__SBML_DOTuSBML_DOT__peg_._1010 or 47715__SBML_DOTuSBML_DOT__peg_._1714 or 47715__SBML_DOTuSBML_DOT__peg_._495) or (47715__SBML_DOTuSBML_DOT__peg_._1008 or 47715__SBML_DOTuSBML_DOT__peg_._1717 or 47715__SBML_DOTuSBML_DOT__peg_._493) or (47715__SBML_DOTuSBML_DOT__peg_._1009 or 47715__SBML_DOTuSBML_DOT__peg_._1715 or 47715__SBML_DOTuSBML_DOT__peg_._496) or (47715__SBML_DOTuSBML_DOT__peg_._1005 or 47715__SBML_DOTuSBML_DOT__peg_._1006 or 47715__SBML_DOTuSBML_DOT__peg_._2359 or 47715__SBML_DOTuSBML_DOT__peg_._2690 or 47715__SBML_DOTuSBML_DOT__peg_._444 or 47715__SBML_DOTuSBML_DOT__peg_._492 or 47715__SBML_DOTuSBML_DOT__peg_._94)

6. Dipeptide transport via ABC system (ala-thr), EC 3.A.1.5.-
   H2O [cytosol] + ATP [cytosol] + ala-L-Thr-L [extracellular] -> ADP [cytosol] + Phosphate [cytosol] + H+ [cytosol] + ala-L-Thr-L [cytosol]
   Genes: (47715__SBML_DOTuSBML_DOT__peg_._1010 or 47715__SBML_DOTuSBML_DOT__peg_._1714 or 47715__SBML_DOTuSBML_DOT__peg_._495) or (47715__SBML_DOTuSBML_DOT__peg_._1008 or 47715__SBML_DOTuSBML_DOT__peg_._1717 or 47715__SBML_DOTuSBML_DOT__peg_._493) or (47715__SBML_DOTuSBML_DOT__peg_._1009 or 47715__SBML_DOTuSBML_DOT__peg_._1715 or 47715__SBML_DOTuSBML_DOT__peg_._496) or (47715__SBML_DOTuSBML_DOT__peg_._1005 or 47715__SBML_DOTuSBML_DOT__peg_._1006 or 47715__SBML_DOTuSBML_DOT__peg_._2359 or 47715__SBML_DOTuSBML_DOT__peg_._2690 or 47715__SBML_DOTuSBML_DOT__peg_._444 or 47715__SBML_DOTuSBML_DOT__peg_._492 or 47715__SBML_DOTuSBML_DOT__peg_._94)

7. Dipeptide transport via ABC system (ala-glu), EC 3.A.1.5.-
   H2O [cytosol] + ATP [cytosol] + ala-L-glu-L [extracellular] -> ADP [cytosol] + Phosphate [cytosol] + H+ [cytosol] + ala-L-glu-L [cytosol]
   Genes: (47715__SBML_DOTuSBML_DOT__peg_._1010 or 47715__SBML_DOTuSBML_DOT__peg_._1714 or 47715__SBML_DOTuSBML_DOT__peg_._495) or (47715__SBML_DOTuSBML_DOT__peg_._1008 or 47715__SBML_DOTuSBML_DOT__peg_._1717 or 47715__SBML_DOTuSBML_DOT__peg_._493) or (47715__SBML_DOTuSBML_DOT__peg_._1009 or 47715__SBML_DOTuSBML_DOT__peg_._1715 or 47715__SBML_DOTuSBML_DOT__peg_._496) or (47715__SBML_DOTuSBML_DOT__peg_._1005 or 47715__SBML_DOTuSBML_DOT__peg_._1006 or 47715__SBML_DOTuSBML_DOT__peg_._2359 or 47715__SBML_DOTuSBML_DOT__peg_._2690 or 47715__SBML_DOTuSBML_DOT__peg_._444 or 47715__SBML_DOTuSBML_DOT__peg_._492 or 47715__SBML_DOTuSBML_DOT__peg_._94)

8. salicin transport via PEP:Pyr PTS
   Phosphoenolpyruvate [cytosol] + Salicin [extracellular] <-> Pyruvate [cytosol] + Salicin-6P [cytosol]
   Genes: (47715__SBML_DOTuSBML_DOT__peg_._1187 or 47715__SBML_DOTuSBML_DOT__peg_._71) and (47715__SBML_DOTuSBML_DOT__peg_._1640 or 47715__SBML_DOTuSBML_DOT__peg_._2048 or 47715__SBML_DOTuSBML_DOT__peg_._317) and (47715__SBML_DOTuSBML_DOT__peg_._1640 or 47715__SBML_DOTuSBML_DOT__peg_._2048 or 47715__SBML_DOTuSBML_DOT__peg_._317) and (47715__SBML_DOTuSBML_DOT__peg_._1640 or 47715__SBML_DOTuSBML_DOT__peg_._2048 or 47715__SBML_DOTuSBML_DOT__peg_._317)

9. D-glucosamine transport via PEP:Pyr PTS
   Phosphoenolpyruvate [cytosol] + GLUM [extracellular] <-> Pyruvate [cytosol] + D-Glucosamine phosphate [cytosol]
   Genes: 47715__SBML_DOTuSBML_DOT__peg_._1187 or 47715__SBML_DOTuSBML_DOT__peg_._71

10. D-fructose transport via PEP:Pyr PTS
   Phosphoenolpyruvate [cytosol] + D-Fructose [extracellular] <-> Pyruvate [cytosol] + D-fructose-1-phosphate [cytosol]
   Genes: (47715__SBML_DOTuSBML_DOT__peg_._1187 or 47715__SBML_DOTuSBML_DOT__peg_._71) and (47715__SBML_DOTuSBML_DOT__peg_._1558 or 47715__SBML_DOTuSBML_DOT__peg_._1782) and (47715__SBML_DOTuSBML_DOT__peg_._1558 or 47715__SBML_DOTuSBML_DOT__peg_._1782) and 47715__SBML_DOTuSBML_DOT__peg_._1558

11. mannitol transport via PEP:Pyr PTS
   Phosphoenolpyruvate [cytosol] + D-Mannitol [extracellular] <-> Pyruvate [cytosol] + D-mannitol-1-phosphate [cytosol]
   Genes: (47715__SBML_DOTuSBML_DOT__peg_._1187 or 47715__SBML_DOTuSBML_DOT__peg_._71) and 47715__SBML_DOTuSBML_DOT__peg_._2592 and 47715__SBML_DOTuSBML_DOT__peg_._2594 and 47715__SBML_DOTuSBML_DOT__peg_._2594

12. maltose transport via PEP:Pyr PTS
   Phosphoenolpyruvate [cytosol] + Maltose [extracellular] <-> Pyruvate [cytosol] + maltose-6-phosphate [cytosol]
   Genes: (47715__SBML_DOTuSBML_DOT__peg_._1187 or 47715__SBML_DOTuSBML_DOT__peg_._71) and 47715__SBML_DOTuSBML_DOT__peg_._930 and 47715__SBML_DOTuSBML_DOT__peg_._930

13. sucrose transport via PEP:Pyr PTS
   Phosphoenolpyruvate [cytosol] + Sucrose [extracellular] <-> Pyruvate [cytosol] + 6-Phosphosucrose [cytosol]
   Genes: (47715__SBML_DOTuSBML_DOT__peg_._1187 or 47715__SBML_DOTuSBML_DOT__peg_._71) and 47715__SBML_DOTuSBML_DOT__peg_._1229 and 47715__SBML_DOTuSBML_DOT__peg_._1229

14. Galactitol transport via PEP:Pyr PTS
   Phosphoenolpyruvate [cytosol] + Dulcose [extracellular] <-> Pyruvate [cytosol] + Galactitol 1-phosphate [cytosol]
   Genes: (47715__SBML_DOTuSBML_DOT__peg_._1187 or 47715__SBML_DOTuSBML_DOT__peg_._71) and (47715__SBML_DOTuSBML_DOT__peg_._1303 or 47715__SBML_DOTuSBML_DOT__peg_._971) and 47715__SBML_DOTuSBML_DOT__peg_._1304

15. N-Acetyl-D-glucosamine transport via PEP:Pyr PTS
   Phosphoenolpyruvate [cytosol] + N-Acetyl-D-glucosamine [extracellular] <-> Pyruvate [cytosol] + N-Acetyl-D-glucosamine 6-phosphate [cytosol]
   Genes: 47715__SBML_DOTuSBML_DOT__peg_._1187 or 47715__SBML_DOTuSBML_DOT__peg_._71

16. arbutin transport via PEP:Pyr PTS
   Phosphoenolpyruvate [cytosol] + Ursin [extracellular] <-> Pyruvate [cytosol] + Arbutin-6P [cytosol]
   Genes: (47715__SBML_DOTuSBML_DOT__peg_._1187 or 47715__SBML_DOTuSBML_DOT__peg_._71) and (47715__SBML_DOTuSBML_DOT__peg_._1640 or 47715__SBML_DOTuSBML_DOT__peg_._2048 or 47715__SBML_DOTuSBML_DOT__peg_._317) and (47715__SBML_DOTuSBML_DOT__peg_._1640 or 47715__SBML_DOTuSBML_DOT__peg_._2048 or 47715__SBML_DOTuSBML_DOT__peg_._317) and (47715__SBML_DOTuSBML_DOT__peg_._1640 or 47715__SBML_DOTuSBML_DOT__peg_._2048 or 47715__SBML_DOTuSBML_DOT__peg_._317)

17. Lactose transport via PEP:Pyr PTS
   Phosphoenolpyruvate [cytosol] + LACT [extracellular] <-> Pyruvate [cytosol] + Lactose-6-phosphate [cytosol]
   Genes: 47715__SBML_DOTuSBML_DOT__peg_._61 or 47715__SBML_DOTuSBML_DOT__peg_._63 or 47715__SBML_DOTuSBML_DOT__peg_._61

18. D-sorbitol transport via PEP:Pyr PTS
   Phosphoenolpyruvate [cytosol] + Sorbitol [extracellular] <-> Pyruvate [cytosol] + Sorbitol 6-phosphate [cytosol]
   Genes: (47715__SBML_DOTuSBML_DOT__peg_._1187 or 47715__SBML_DOTuSBML_DOT__peg_._71) and 47715__SBML_DOTuSBML_DOT__peg_._375 and 47715__SBML_DOTuSBML_DOT__peg_._377

19. D-mannose transport via PEP:Pyr PTS
   Phosphoenolpyruvate [cytosol] + D-Mannose [extracellular] <-> Pyruvate [cytosol] + D-mannose-6-phosphate [cytosol]
   Genes: 47715__SBML_DOTuSBML_DOT__peg_._1998 or ((47715__SBML_DOTuSBML_DOT__peg_._1187 or 47715__SBML_DOTuSBML_DOT__peg_._71) and 47715__SBML_DOTuSBML_DOT__peg_._1999 and 47715__SBML_DOTuSBML_DOT__peg_._2000 and 47715__SBML_DOTuSBML_DOT__peg_._2000)

20. D-glucose transport via PEP:Pyr PTS
   D-Glucose [extracellular] + Phosphoenolpyruvate [cytosol] <-> Pyruvate [cytosol] + D-glucose-6-phosphate [cytosol]
   Genes: (47715__SBML_DOTuSBML_DOT__peg_._1187 or 47715__SBML_DOTuSBML_DOT__peg_._71) or (47715__SBML_DOTuSBML_DOT__peg_._930 and 47715__SBML_DOTuSBML_DOT__peg_._930)

21. trehalose transport via PEP:Pyr PTS
   Phosphoenolpyruvate [cytosol] + TRHL [extracellular] <-> Pyruvate [cytosol] + Trehalose 6-phosphate [cytosol]
   Genes: (47715__SBML_DOTuSBML_DOT__peg_._1187 or 47715__SBML_DOTuSBML_DOT__peg_._71) and 47715__SBML_DOTuSBML_DOT__peg_._1878 and 47715__SBML_DOTuSBML_DOT__peg_._1878

22. cellobiose transport via PEP:Pyr PTS
   Phosphoenolpyruvate [cytosol] + CELB [extracellular] <-> Pyruvate [cytosol] + cellobiose 6-phoshate [cytosol]
   Genes: ((47715__SBML_DOTuSBML_DOT__peg_._1323 or 47715__SBML_DOTuSBML_DOT__peg_._1932 or 47715__SBML_DOTuSBML_DOT__peg_._2398) and (47715__SBML_DOTuSBML_DOT__peg_._1327 or 47715__SBML_DOTuSBML_DOT__peg_._1929 or 47715__SBML_DOTuSBML_DOT__peg_._2396)) or (47715__SBML_DOTuSBML_DOT__peg_._1931 or 47715__SBML_DOTuSBML_DOT__peg_._2399 or 47715__SBML_DOTuSBML_DOT__peg_._520)

23. Cadmium-translocating P-type ATPase, EC 3.6.3.3, 3.6.3.46, 3.A.3.-.-
   H2O [cytosol] + ATP [cytosol] + Cd2+ [cytosol] -> ADP [cytosol] + Phosphate [cytosol] + H+ [cytosol] + Cd2+ [extracellular]
   Genes: 47715__SBML_DOTuSBML_DOT__peg_._1393 or 47715__SBML_DOTuSBML_DOT__peg_._142 or 47715__SBML_DOTuSBML_DOT__peg_._2421

24. ATP phosphohydrolase (glycerol-3-phosphate-importing), EC 3.6.3.20, 7.6.2.j
   H2O [cytosol] + ATP [cytosol] + Glycerol-3-phosphate [extracellular] -> ADP [cytosol] + Phosphate [cytosol] + H+ [cytosol] + Glycerol-3-phosphate [cytosol]
   Genes: 47715__SBML_DOTuSBML_DOT__peg_._414 or 47715__SBML_DOTuSBML_DOT__peg_._412 or 47715__SBML_DOTuSBML_DOT__peg_._413

25. H2Ot5
   H2O [cytosol] -> H2O [extracellular]

26. oligopeptide-transporting ATPase, EC 3.6.3.23, 3.A.1.5.-
   H2O [cytosol] + ATP [cytosol] + Cys-Gly [extracellular] -> ADP [cytosol] + Phosphate [cytosol] + H+ [cytosol] + Cys-Gly [cytosol]
   Genes: (47715__SBML_DOTuSBML_DOT__peg_._1010 or 47715__SBML_DOTuSBML_DOT__peg_._1714 or 47715__SBML_DOTuSBML_DOT__peg_._495) or (47715__SBML_DOTuSBML_DOT__peg_._1008 or 47715__SBML_DOTuSBML_DOT__peg_._1717 or 47715__SBML_DOTuSBML_DOT__peg_._493) or (47715__SBML_DOTuSBML_DOT__peg_._1009 or 47715__SBML_DOTuSBML_DOT__peg_._1715 or 47715__SBML_DOTuSBML_DOT__peg_._496) or (47715__SBML_DOTuSBML_DOT__peg_._1005 or 47715__SBML_DOTuSBML_DOT__peg_._1006 or 47715__SBML_DOTuSBML_DOT__peg_._2359 or 47715__SBML_DOTuSBML_DOT__peg_._2690 or 47715__SBML_DOTuSBML_DOT__peg_._444 or 47715__SBML_DOTuSBML_DOT__peg_._492 or 47715__SBML_DOTuSBML_DOT__peg_._94)

27. D-gluconate transport via proton symport, reversible
   H+ [extracellular] + GLCN [extracellular] <-> H+ [cytosol] + GLCN [cytosol]
   Genes: 47715__SBML_DOTuSBML_DOT__peg_._737

28. Ammonia transport via diffusion
   NH3 [extracellular] <-> NH3 [cytosol]
   Genes: 47715__SBML_DOTuSBML_DOT__peg_._1903

29. hexanesulfonate transport via ABC system
   H2O [cytosol] + ATP [cytosol] + hexanesulfonate [extracellular] -> ADP [cytosol] + Phosphate [cytosol] + H+ [cytosol] + hexanesulfonate [cytosol]
   Genes: 47715__SBML_DOTuSBML_DOT__peg_._2440

30. iron (II) transport via ABC system
   H2O [cytosol] + ATP [cytosol] + Fe2+ [extracellular] -> ADP [cytosol] + Phosphate [cytosol] + H+ [cytosol] + Fe2+ [cytosol]
   Genes: 47715__SBML_DOTuSBML_DOT__peg_._2623

31. oligopeptide-transporting ATPase, EC 3.6.3.23, 3.A.1.5.-
   H2O [cytosol] + ATP [cytosol] + Gly-Met [extracellular] -> ADP [cytosol] + Phosphate [cytosol] + H+ [cytosol] + Gly-Met [cytosol]
   Genes: (47715__SBML_DOTuSBML_DOT__peg_._1010 or 47715__SBML_DOTuSBML_DOT__peg_._1714 or 47715__SBML_DOTuSBML_DOT__peg_._495) or (47715__SBML_DOTuSBML_DOT__peg_._1008 or 47715__SBML_DOTuSBML_DOT__peg_._1717 or 47715__SBML_DOTuSBML_DOT__peg_._493) or (47715__SBML_DOTuSBML_DOT__peg_._1009 or 47715__SBML_DOTuSBML_DOT__peg_._1715 or 47715__SBML_DOTuSBML_DOT__peg_._496) or (47715__SBML_DOTuSBML_DOT__peg_._1005 or 47715__SBML_DOTuSBML_DOT__peg_._1006 or 47715__SBML_DOTuSBML_DOT__peg_._2359 or 47715__SBML_DOTuSBML_DOT__peg_._2690 or 47715__SBML_DOTuSBML_DOT__peg_._444 or 47715__SBML_DOTuSBML_DOT__peg_._492 or 47715__SBML_DOTuSBML_DOT__peg_._94)

32. phosphate-transporting ATPase, EC 3.6.3.27, 3.A.1.7.-, 7.3.2.1
   H2O [cytosol] + ATP [cytosol] + Phosphate [extracellular] <-> ADP [cytosol] + 2 Phosphate [cytosol] + H+ [cytosol]
   Genes: (47715__SBML_DOTuSBML_DOT__peg_._847 or 47715__SBML_DOTuSBML_DOT__peg_._989) and (47715__SBML_DOTuSBML_DOT__peg_._992 or 47715__SBML_DOTuSBML_DOT__peg_._993) and 47715__SBML_DOTuSBML_DOT__peg_._990 and 47715__SBML_DOTuSBML_DOT__peg_._991

33. nonpolar-amino-acid-transporting ATPase, EC 3.6.3.22
   H2O [cytosol] + ATP [cytosol] + L-Methionine [extracellular] -> ADP [cytosol] + Phosphate [cytosol] + L-Methionine [cytosol] + H+ [cytosol]
   Genes: (47715__SBML_DOTuSBML_DOT__peg_._1349 or 47715__SBML_DOTuSBML_DOT__peg_._2197 or 47715__SBML_DOTuSBML_DOT__peg_._2199) and 47715__SBML_DOTuSBML_DOT__peg_._2201

34. cytochrome oxidase bo3 (ubiquinol-8: 2.5 protons)
   0.5 O2 [cytosol] + 2.5 H+ [cytosol] + Ubiquinol-8 [cytosol] -> H2O [cytosol] + 2.5 H+ [extracellular] + Ubiquinone-8 [cytosol]
   Genes: (47715__SBML_DOTuSBML_DOT__peg_._1380 or 47715__SBML_DOTuSBML_DOT__peg_._1381 or 47715__SBML_DOTuSBML_DOT__peg_._1623) and (47715__SBML_DOTuSBML_DOT__peg_._1380 or 47715__SBML_DOTuSBML_DOT__peg_._1381 or 47715__SBML_DOTuSBML_DOT__peg_._1624)

35. Choline ABC transport
   H2O [cytosol] + ATP [cytosol] + Choline sulfate [extracellular] -> ADP [cytosol] + Phosphate [cytosol] + H+ [cytosol] + Choline sulfate [cytosol]
   Genes: 47715__SBML_DOTuSBML_DOT__peg_._1392

36. zinc transport via ABC system, EC 3.A.1.15.-, 7.2.2.s
   H2O [cytosol] + ATP [cytosol] + Zn2+ [extracellular] -> ADP [cytosol] + Phosphate [cytosol] + Zn2+ [cytosol] + H+ [cytosol]
   Genes: 47715__SBML_DOTuSBML_DOT__peg_._739

37. choline transport via ABC system
   H2O [cytosol] + ATP [cytosol] + Choline [extracellular] -> ADP [cytosol] + Phosphate [cytosol] + H+ [cytosol] + Choline [cytosol]
   Genes: 47715__SBML_DOTuSBML_DOT__peg_._1392

38. oligopeptide-transporting ATPase, EC 3.6.3.23, 3.A.1.5.-
   H2O [cytosol] + ATP [cytosol] + ala-L-asp-L [extracellular] -> ADP [cytosol] + Phosphate [cytosol] + H+ [cytosol] + ala-L-asp-L [cytosol]
   Genes: (47715__SBML_DOTuSBML_DOT__peg_._1010 or 47715__SBML_DOTuSBML_DOT__peg_._1714 or 47715__SBML_DOTuSBML_DOT__peg_._495) or (47715__SBML_DOTuSBML_DOT__peg_._1008 or 47715__SBML_DOTuSBML_DOT__peg_._1717 or 47715__SBML_DOTuSBML_DOT__peg_._493) or (47715__SBML_DOTuSBML_DOT__peg_._1009 or 47715__SBML_DOTuSBML_DOT__peg_._1715 or 47715__SBML_DOTuSBML_DOT__peg_._496) or (47715__SBML_DOTuSBML_DOT__peg_._1005 or 47715__SBML_DOTuSBML_DOT__peg_._1006 or 47715__SBML_DOTuSBML_DOT__peg_._2359 or 47715__SBML_DOTuSBML_DOT__peg_._2690 or 47715__SBML_DOTuSBML_DOT__peg_._444 or 47715__SBML_DOTuSBML_DOT__peg_._492 or 47715__SBML_DOTuSBML_DOT__peg_._94)

39. melibiose transport in via symport
   H+ [extracellular] + Melibiose [extracellular] <-> H+ [cytosol] + Melibiose [cytosol]
   Genes: 47715__SBML_DOTuSBML_DOT__peg_._2617

40. ethanesulfonate transport via ABC system
   H2O [cytosol] + ATP [cytosol] + ethanesulfonate [extracellular] -> ADP [cytosol] + Phosphate [cytosol] + H+ [cytosol] + ethanesulfonate [cytosol]
   Genes: 47715__SBML_DOTuSBML_DOT__peg_._2440

41. ATP phosphohydrolase (taurine-importing), EC 3.6.3.36, 3.A.1.17.-
   H2O [cytosol] + ATP [cytosol] + Taurine [extracellular] -> ADP [cytosol] + Phosphate [cytosol] + H+ [cytosol] + Taurine [cytosol]
   Genes: 47715__SBML_DOTuSBML_DOT__peg_._2440 or 47715__SBML_DOTuSBML_DOT__peg_._2384

42. Gly-Phe ABC transporters, EC 3.A.1.5.-
   H2O [cytosol] + ATP [cytosol] + Gly-Phe [extracellular] -> ADP [cytosol] + Phosphate [cytosol] + H+ [cytosol] + Gly-Phe [cytosol]
   Genes: (47715__SBML_DOTuSBML_DOT__peg_._1010 or 47715__SBML_DOTuSBML_DOT__peg_._1714 or 47715__SBML_DOTuSBML_DOT__peg_._495) or (47715__SBML_DOTuSBML_DOT__peg_._1008 or 47715__SBML_DOTuSBML_DOT__peg_._1717 or 47715__SBML_DOTuSBML_DOT__peg_._493) or (47715__SBML_DOTuSBML_DOT__peg_._1009 or 47715__SBML_DOTuSBML_DOT__peg_._1715 or 47715__SBML_DOTuSBML_DOT__peg_._496) or (47715__SBML_DOTuSBML_DOT__peg_._1005 or 47715__SBML_DOTuSBML_DOT__peg_._1006 or 47715__SBML_DOTuSBML_DOT__peg_._2359 or 47715__SBML_DOTuSBML_DOT__peg_._2690 or 47715__SBML_DOTuSBML_DOT__peg_._444 or 47715__SBML_DOTuSBML_DOT__peg_._492 or 47715__SBML_DOTuSBML_DOT__peg_._94)

43. D-serine transport via proton symport, EC 2.A.3.1.-
   H+ [extracellular] + D-Serine [extracellular] <-> H+ [cytosol] + D-Serine [cytosol]
   Genes: 47715__SBML_DOTuSBML_DOT__peg_._2242

44. SERt2, EC 2.A.42.-.-
   L-Serine [extracellular] + H+ [extracellular] <-> L-Serine [cytosol] + H+ [cytosol]
   Genes: 47715__SBML_DOTuSBML_DOT__peg_._2242

45. D-xylose transport in via proton symport
   H+ [extracellular] + Xylose [extracellular] <-> H+ [cytosol] + Xylose [cytosol]
   Genes: 47715__SBML_DOTuSBML_DOT__peg_._1851

46. D-methionine transport via ABC system, EC 7.4.2.j
   H2O [cytosol] + ATP [cytosol] + D-Methionine [extracellular] -> ADP [cytosol] + Phosphate [cytosol] + H+ [cytosol] + D-Methionine [cytosol]
   Genes: (47715__SBML_DOTuSBML_DOT__peg_._1349 or 47715__SBML_DOTuSBML_DOT__peg_._2197 or 47715__SBML_DOTuSBML_DOT__peg_._2199) and 47715__SBML_DOTuSBML_DOT__peg_._2201

47. Butyro-betaine ABC transport
   H2O [cytosol] + ATP [cytosol] + Butyro-betaine [extracellular] -> ADP [cytosol] + Phosphate [cytosol] + H+ [cytosol] + Butyro-betaine [cytosol]
   Genes: (47715__SBML_DOTuSBML_DOT__peg_._1277 or 47715__SBML_DOTuSBML_DOT__peg_._339) and (47715__SBML_DOTuSBML_DOT__peg_._1278 or 47715__SBML_DOTuSBML_DOT__peg_._339) and (47715__SBML_DOTuSBML_DOT__peg_._1279 or 47715__SBML_DOTuSBML_DOT__peg_._338)

48. Gly-Cys ABC transporters, EC 3.A.1.5.-
   H2O [cytosol] + ATP [cytosol] + Gly-Cys [extracellular] -> ADP [cytosol] + Phosphate [cytosol] + H+ [cytosol] + Gly-Cys [cytosol]
   Genes: (47715__SBML_DOTuSBML_DOT__peg_._1010 or 47715__SBML_DOTuSBML_DOT__peg_._1714 or 47715__SBML_DOTuSBML_DOT__peg_._495) or (47715__SBML_DOTuSBML_DOT__peg_._1008 or 47715__SBML_DOTuSBML_DOT__peg_._1717 or 47715__SBML_DOTuSBML_DOT__peg_._493) or (47715__SBML_DOTuSBML_DOT__peg_._1009 or 47715__SBML_DOTuSBML_DOT__peg_._1715 or 47715__SBML_DOTuSBML_DOT__peg_._496) or (47715__SBML_DOTuSBML_DOT__peg_._1005 or 47715__SBML_DOTuSBML_DOT__peg_._1006 or 47715__SBML_DOTuSBML_DOT__peg_._2359 or 47715__SBML_DOTuSBML_DOT__peg_._2690 or 47715__SBML_DOTuSBML_DOT__peg_._444 or 47715__SBML_DOTuSBML_DOT__peg_._492 or 47715__SBML_DOTuSBML_DOT__peg_._94)

49. Xanthine ion-coupled transport, EC 2.A.40.-.-
   H+ [extracellular] + XAN [extracellular] <-> H+ [cytosol] + XAN [cytosol]
   Genes: 47715__SBML_DOTuSBML_DOT__peg_._304

50. oligopeptide-transporting ATPase, EC 3.6.3.23, 3.A.1.5.-
   H2O [cytosol] + ATP [cytosol] + Gly-Gln [extracellular] -> ADP [cytosol] + Phosphate [cytosol] + H+ [cytosol] + Gly-Gln [cytosol]
   Genes: (47715__SBML_DOTuSBML_DOT__peg_._1010 or 47715__SBML_DOTuSBML_DOT__peg_._1714 or 47715__SBML_DOTuSBML_DOT__peg_._495) or (47715__SBML_DOTuSBML_DOT__peg_._1008 or 47715__SBML_DOTuSBML_DOT__peg_._1717 or 47715__SBML_DOTuSBML_DOT__peg_._493) or (47715__SBML_DOTuSBML_DOT__peg_._1009 or 47715__SBML_DOTuSBML_DOT__peg_._1715 or 47715__SBML_DOTuSBML_DOT__peg_._496) or (47715__SBML_DOTuSBML_DOT__peg_._1005 or 47715__SBML_DOTuSBML_DOT__peg_._1006 or 47715__SBML_DOTuSBML_DOT__peg_._2359 or 47715__SBML_DOTuSBML_DOT__peg_._2690 or 47715__SBML_DOTuSBML_DOT__peg_._444 or 47715__SBML_DOTuSBML_DOT__peg_._492 or 47715__SBML_DOTuSBML_DOT__peg_._94)

Subsystem: Transport